One subsystem of reduced_model_S1 (LewisLabUCSD/iCHO3K), a genome-scale metabolic model of an organism or community that the file does not name: 19 reactions and 13 genes.

- H+ + n-[(r)-pantothenoyl]-l-cysteinate ⇌ co2 + pantetheine in the cytosol. N-((R)-Pantothenoyl)-L-cysteine carboxy-lyase Pantothenate and CoA biosynthesis EC:4.1.1.30, no gene assigned.
- atp c10h12n5o13p3 + pantetheine → H+ + adp c10h12n5o10p2 + pantetheine 4'-phosphate in the cytosol. ATP:pantetheine 4'-phosphotransferase, encoded by Pank3 or Pank2 or Pank1 or Pank4.
- h2o + pantetheine 4'-phosphate → phosphate + pantetheine in the cytosol. phosphatase (pan4p) (EC 3.1.3.-), no gene assigned.
- h2o + pantetheine → (r)-pantothenate + cysteamine in the cytosol. Hydrolase Class ( RXN R02973) (EC 3.5.1.92), encoded by Vnn1.
- atp c10h12n5o13p3 + (r)-pantothenate → H+ + adp c10h12n5o10p2 + d-4'-phosphopantothenate in the cytosol. pantothenate kinase (EC 2.7.1.33), encoded by Pank3 or Pank2 or Pank1 or Pank4.
- l-cysteine + ctp c9h12n3o14p3 + d-4'-phosphopantothenate → H+ + diphosphate + cmp c9h12n3o8p + n-((r)-4-phosphopantothenoyl)-l-cysteine in the cytosol. (R)-4-Phosphopantothenate:L-cysteine ligase EC:6.3.2.5, encoded by Ppcs.
- H+ + n-((r)-4-phosphopantothenoyl)-l-cysteine → co2 + pantetheine 4'-phosphate in the cytosol. phosphopantothenoylcysteine decarboxylase (EC 4.1.1.36), encoded by Ppcdc.
- atp c10h12n5o13p3 + H+ + pantetheine 4'-phosphate → diphosphate + dephospho-coa in the cytosol. Phosphopantetheine adenylyltransferase (EC 2.7.7.3), encoded by Coasy.
- atp c10h12n5o13p3 + dephospho-coa → H+ + CoA + adp c10h12n5o10p2 in the cytosol. dephospho-CoA kinase (EC 2.7.1.24), encoded by Coasy.
- atp c10h12n5o13p3 + l-cysteine + d-4'-phosphopantothenate → amp c10h12n5o7p + H+ + diphosphate + n-((r)-4-phosphopantothenoyl)-l-cysteine in the cytosol. phosphopantothenate-cysteine ligase (EC 6.3.2, 6.3.2.5), encoded by Ppcs.
- atp c10h12n5o13p3 + n-[(r)-pantothenoyl]-l-cysteinate → H+ + adp c10h12n5o10p2 + n-((r)-4-phosphopantothenoyl)-l-cysteine in the cytosol. ATP:pantothenate 4-phosphotransferase (EC 2.7.1.33), encoded by Pank3 or Pank2 or Pank1 or Pank4.
- atp c10h12n5o13p3 + n-[(r)-pantothenoyl]-l-cysteinate → H+ + adp c10h12n5o10p2 + n-((r)-4-phosphopantothenoyl)-l-cysteine in the mitochondrion. ATP:pantothenate 4-phosphotransferase (EC 2.7.1.33), encoded by Pank3 or Pank2 or Pank1 or Pank4.
- H+ + n-((r)-4-phosphopantothenoyl)-l-cysteine ⇌ co2 + pantetheine 4'-phosphate in the mitochondrion. N-[(R)-4-Phosphopantothenoyl]-L-cysteine carboxy-lyase Pantothenate and CoA biosynthesis EC:4.1.1.36, encoded by Ppcdc.
- H+ + atp c10h12n5o13p3 + pantetheine 4'-phosphate → diphosphate + dephospho-coa in the mitochondrion. ATP:pantetheine-4-phosphate adenylyltransferase Pantothenate and CoA biosynthesis EC:2.7.7.3, encoded by Coasy.
- atp c10h12n5o13p3 + dephospho-coa → CoA + H+ + adp c10h12n5o10p2 in the mitochondrion. ATP:dephospho-CoA 3-phosphotransferase Pantothenate and CoA biosynthesis EC:2.7.1.24, encoded by Coasy.
- h2o + CoA → phosphate + dephospho coenzyme a in the lysosome. Lysosomal Acid Phosphorylase (CoA), encoded by Acp2 or Acp3 or Acp6 or Acp5.
- atp c10h12n5o13p3 + pantetheine → H+ + adp c10h12n5o10p2 + pantetheine 4'-phosphate in the mitochondrion. ATP:pantothenate 4-phosphotransferase Pantothenate and CoA biosynthesis EC:2.7.1.33 (EC 2.7.1.34), encoded by Pank3 or Pank2 or Pank1 or Pank4.
- CoA + apoprotein → adenosine 3',5'-bismonophosphate + acyl carrier protein in the cytosol. phosphopantetheinyl transferase (EC 2.7.8.7), encoded by Aasdhppt.
- h2o + acyl carrier protein → apoprotein + pantetheine 4'-phosphate in the cytosol. [Acyl-carrier-protein] 4-pantetheine-phosphohydrolase Pantothenate and CoA biosynthesis EC:3.1.4.14, no gene assigned.

Subsystem: COA METABOLISM